De Novo Triacylglycerol Biosynthesis TG(16:0/18:1(9Z)/24:0) (SMP0089252, PW090272)

Organism: Rattus norvegicus
Category: Metabolic

Summary
A triglyceride (TG, triacylglycerol, TAG, or triacylglyceride) is an ester derived from glycerol and three fatty acids. Triglycerides are the main constituents of body fat in humans and other animals, as well as vegetable fat. They are also present in the blood to enable the bidirectional transference of adipose fat and blood glucose from the liver, and are a major component of human skin oils (Wikipedia). De novo biosynthesis of triglycerides is also known as the phosphatidic acid pathway, and it is mainly associated with the liver and adipose tissue. All membrane-localized enzymes are coloured dark green in the image. First, dihydroxyacetone phosphate (or glycerone phosphate) from glycolysis is used by the cytosolic enzyme glycerol-3-phosphate dehydrogenase [NAD(+)] to synthesize sn-glycerol 3-phosphate. Second, the mitochondrial outer membrane enzyme glycerol-3-phosphate acyltransferase esterifies an acyl-group to the sn-1 position of sn-glycerol 3-phosphate to form 1-acyl-sn-glycerol 3-phosphate (lysophosphatidic acid or LPA). The next three steps are localized to the endoplasmic reticulum membrane. The enzyme 1-acyl-sn-glycerol-3-phosphate acyltransferase converts LPA into phosphatidic acid (1,2-diacyl-sn-glycerol 3-phosphate) by esterifying an acyl-group to the sn-2 position of the glycerol backbone. Next, magnesium-dependent phosphatidate phosphatase catalyzes the conversion of phosphatidic acid into diacylglycerol. Last, the enzyme diacylglycerol O-acyltransferase synthesizes triacylglycerol from diacylglycerol and a fatty acyl-CoA.

Proteins
Glycerol-3-phosphate dehydrogenase [NAD(+)] (Gpd1l, D3ZAP9); Glycerol-3-phosphate acyltransferase 2, mitochondrial (Gpat2, D3ZI76); 1-acylglycerol-3-phosphate O-acyltransferase 1; Lipin 2; Diacylglycerol O-acyltransferase 1 (Dgat1, Q9ERM3)

Metabolites
Coenzyme A; DG(16:0/18:1(9Z)/0:0); Dihydroxyacetone phosphate; Glycerol 3-phosphate; Hydrogen Ion; LPA(16:0/0:0); NAD; NADH; Oleoyl-CoA; PA(16:0/18:1(9Z)); Palmityl-CoA; Phosphate; TG(16:0/18:1(9Z)/24:0); Tetracosanoyl-CoA; Water

Reactions and transport
1. NADH + Dihydroxyacetone phosphate + Hydrogen Ion => NAD + Glycerol 3-phosphate; catalysed by Glycerol-3-phosphate dehydrogenase [NAD(+)], cytoplasmic (Gpd1l)
2. Palmityl-CoA + Glycerol 3-phosphate => Coenzyme A + LPA(16:0/0:0); catalysed by Glycerol-3-phosphate acyltransferase 2, mitochondrial (Gpat2)
3. Transport: LPA(16:0/0:0) [Mitochondrial Outer Membrane] => LPA(16:0/0:0) [Endoplasmic Reticulum Membrane]
4. Oleoyl-CoA + LPA(16:0/0:0) => Coenzyme A + PA(16:0/18:1(9Z)); catalysed by 1-acylglycerol-3-phosphate O-acyltransferase 1
5. PA(16:0/18:1(9Z)) + Water => DG(16:0/18:1(9Z)/0:0) + Phosphate; catalysed by Lipin 2
6. Tetracosanoyl-CoA + DG(16:0/18:1(9Z)/0:0) => Coenzyme A + TG(16:0/18:1(9Z)/24:0); catalysed by Diacylglycerol O-acyltransferase (Dgat1)

Linked pathways
Glycolysis via Dihydroxyacetone phosphate